Cardiolipin Biosynthesis CL(11:0/i-13:0/i-21:0/22:0) (SMP0187523)

Organism: Homo sapiens
Category: Metabolite Pathway / Metabolic

Summary
Cardiolipin (CL) is an important component of the inner mitochondrial membrane where it constitutes about 20% of the total lipid composition. It is essential for the optimal function of numerous enzymes that are involved in mitochondrial energy metabolism (Wikipedia). Cardiolipin biosynthesis occurs mainly in the mitochondria, but there also exists an alternative synthesis route for CDP-diacylglycerol that takes place in the endoplasmic reticulum. This second route may supplement this pathway. All membrane-localized enzymes are coloured dark green in the image. First, dihydroxyacetone phosphate (or glycerone phosphate) from glycolysis is used by the cytosolic enzyme glycerol-3-phosphate dehydrogenase [NAD(+)] to synthesize sn-glycerol 3-phosphate. Second, the mitochondrial outer membrane enzyme glycerol-3-phosphate acyltransferase esterifies an acyl-group to the sn-1 position of sn-glycerol 3-phosphate to form 1-acyl-sn-glycerol 3-phosphate (lysophosphatidic acid or LPA). Third, the enzyme 1-acyl-sn-glycerol-3-phosphate acyltransferase converts LPA into phosphatidic acid (PA or 1,2-diacyl-sn-glycerol 3-phosphate) by esterifying an acyl-group to the sn-2 position of the glycerol backbone. PA is then transferred to the inner mitochondrial membrane to continue cardiolipin synthesis. Fourth, magnesium-dependent phosphatidate cytidylyltransferase catalyzes the conversion of PA into CDP-diacylglycerol. Fifth, CDP-diacylglycerol--glycerol-3-phosphate 3-phosphatidyltransferase synthesizes phosphatidylglycerophosphate (PGP). Sixth, phosphatidylglycerophosphatase and protein-tyrosine phosphatase dephosphorylates PGP to form phosphatidylglycerol (PG). Last, cardiolipin synthase catalyzes the synthesis of cardiolipin by transferring a phosphatidyl group from a second CDP-diacylglycerol to PG. It requires a divalent metal cation cofactor.

Reactions among these elements
1. Dihydroxyacetone phosphate + NADH => Glycerol 3-phosphate + NAD; catalysed by Glycerol-3-phosphate dehydrogenase [NAD(+)], cytoplasmic (GPD1)

Proteins
Glycerol-3-phosphate dehydrogenase [NAD(+)], cytoplasmic (GPD1, P21695); 1-Acyl-sn-glycerol-3-phosphate acyltransferase epsilon (AGPAT5, Q9NUQ2); Phosphatidate cytidylyltransferase 2 (CDS2, O95674); CDP-diacylglycerol--glycerol-3-phosphate 3-phosphatidyltransferase, mitochondrial (PGS1, Q32NB8); Phosphatidylglycerophosphatase and protein-tyrosine phosphatase 1 (PTPMT1, Q8WUK0); Glycerol-3-phosphate acyltransferase

Genes in the diagram
GPAM

Metabolites
Coenzyme A; Cytidine monophosphate; Cytidine triphosphate; Dihydroxyacetone phosphate; Glycerol 3-phosphate; Hydrogen Ion; Isotridecanoyl-CoA; NAD; NADH; PG(16:0/16:0); Phosphate; Pyrophosphate; Undecanoyl-CoA; Water

References
PMID 16678169, PMID 21173190, PMID 22409430, PMID 18238778, PMID 16460752, PMID 24549054, PMID 7772607, PMID 14702039, PMID 17974005